# Fatty acid metabolism - Pseudomonas sp. Lz4W
KEGG pathway pslz01212
Organism: Pseudomonas sp. Lz4W (Prokaryotes > Bacteria > other Gammaproteobacteria > Pseudomonas)
Projected from a reference pathway through KEGG orthologs, so not all of it need apply to this organism.
Only part of this genome's gene assignments is listed here.
Class: Pathway map

beta-Oxidation (module M00087, complete in this genome):
Step 1: Palmitoyl-CoA => trans-Hexadec-2-enoyl-CoA. Palmitoyl-CoA + FAD <=> trans-Hexadec-2-enoyl-CoA + FADH2 (R01279, EC 1.3.99.-). Catalysed by acyl-CoA dehydrogenase: fadE (B195_006130).
Step 2: trans-Hexadec-2-enoyl-CoA <=> (S)-3-Hydroxyhexadecanoyl-CoA. Reaction R04738.
Step 3: (S)-3-Hydroxyhexadecanoyl-CoA <=> 3-Oxopalmitoyl-CoA. Reaction R04737.
Step 4: 3-Oxopalmitoyl-CoA <=> Tetradecanoyl-CoA + Acetyl-CoA. Tetradecanoyl-CoA + Acetyl-CoA <=> CoA + 3-Oxopalmitoyl-CoA (R03991, EC 2.3.1.16). Catalysed by acetyl-CoA acyltransferase: B195_009500.
Step 5: Tetradecanoyl-CoA => trans-Tetradec-2-enoyl-CoA. Tetradecanoyl-CoA + FAD <=> trans-Tetradec-2-enoyl-CoA + FADH2 (R03990, EC 1.3.99.-). Catalysed by acyl-CoA dehydrogenase: fadE.
Step 6: trans-Tetradec-2-enoyl-CoA <=> (S)-3-Hydroxytetradecanoyl-CoA. Reaction R04740.
Step 7: (S)-3-Hydroxytetradecanoyl-CoA <=> 3-Oxotetradecanoyl-CoA. Reaction R04739.
Step 8: 3-Oxotetradecanoyl-CoA <=> Lauroyl-CoA + Acetyl-CoA. Lauroyl-CoA + Acetyl-CoA <=> CoA + 3-Oxotetradecanoyl-CoA (R03858, EC 2.3.1.16). Catalysed by acetyl-CoA acyltransferase: B195_009500.
Step 9: Lauroyl-CoA => 2-trans-Dodecenoyl-CoA. Lauroyl-CoA + FAD <=> 2-trans-Dodecenoyl-CoA + FADH2 (R03857, EC 1.3.99.-). Catalysed by acyl-CoA dehydrogenase: fadE.
Step 10: 2-trans-Dodecenoyl-CoA <=> (S)-3-Hydroxydodecanoyl-CoA. Reaction R04170.
Step 11: (S)-3-Hydroxydodecanoyl-CoA <=> 3-Oxododecanoyl-CoA. Reaction R04741.
Step 12: 3-Oxododecanoyl-CoA <=> Decanoyl-CoA + Acetyl-CoA. Decanoyl-CoA + Acetyl-CoA <=> CoA + 3-Oxododecanoyl-CoA (R04742, EC 2.3.1.16). Catalysed by acetyl-CoA acyltransferase: B195_009500.
Step 13: Decanoyl-CoA => trans-Dec-2-enoyl-CoA. Decanoyl-CoA + FAD <=> trans-Dec-2-enoyl-CoA + FADH2 (R04754, EC 1.3.99.-). Catalysed by acyl-CoA dehydrogenase: fadE.
Step 14: trans-Dec-2-enoyl-CoA <=> (S)-Hydroxydecanoyl-CoA. Reaction R04744.
Step 15: (S)-Hydroxydecanoyl-CoA <=> 3-Oxodecanoyl-CoA. Reaction R04743.
Step 16: 3-Oxodecanoyl-CoA <=> Octanoyl-CoA + Acetyl-CoA. Octanoyl-CoA + Acetyl-CoA <=> CoA + 3-Oxodecanoyl-CoA (R03778, EC 2.3.1.16). Catalysed by acetyl-CoA acyltransferase: B195_009500.
Step 17: Octanoyl-CoA => trans-Oct-2-enoyl-CoA. Octanoyl-CoA + FAD <=> trans-Oct-2-enoyl-CoA + FADH2 (R03777, EC 1.3.99.-). Catalysed by acyl-CoA dehydrogenase: fadE.
Step 18: trans-Oct-2-enoyl-CoA <=> (S)-3-Hydroxyoctanoyl-CoA. Reaction R04746.
Step 19: (S)-3-Hydroxyoctanoyl-CoA <=> 3-Oxooctanoyl-CoA. Reaction R04745.
Step 20: 3-Oxooctanoyl-CoA <=> Hexanoyl-CoA + Acetyl-CoA. Hexanoyl-CoA + Acetyl-CoA <=> CoA + 3-Oxooctanoyl-CoA (R04747, EC 2.3.1.16). Catalysed by acetyl-CoA acyltransferase: B195_009500.
Step 21: Hexanoyl-CoA => trans-Hex-2-enoyl-CoA. Hexanoyl-CoA + FAD <=> trans-Hex-2-enoyl-CoA + FADH2 (R04751, EC 1.3.99.-). Catalysed by acyl-CoA dehydrogenase: fadE.
Step 22: trans-Hex-2-enoyl-CoA <=> (S)-Hydroxyhexanoyl-CoA. Reaction R04749.
Step 23: (S)-Hydroxyhexanoyl-CoA <=> 3-Oxohexanoyl-CoA. Reaction R04748.
Step 24: 3-Oxohexanoyl-CoA <=> Butanoyl-CoA + Acetyl-CoA. Acetyl-CoA + Butanoyl-CoA <=> CoA + 3-Oxohexanoyl-CoA (R01177, EC 2.3.1.16). Catalysed by acetyl-CoA acyltransferase: B195_009500.
Step 25: Butanoyl-CoA <=> Crotonoyl-CoA. Butanoyl-CoA + FAD <=> FADH2 + Crotonoyl-CoA (R01175, EC 1.3.99.-). Catalysed by acyl-CoA dehydrogenase: fadE.
Step 26: Crotonoyl-CoA <=> (S)-3-Hydroxybutanoyl-CoA. Reaction R03026.
Step 27: (S)-3-Hydroxybutanoyl-CoA <=> Acetoacetyl-CoA. Reaction R01975.
Step 28: Acetoacetyl-CoA <=> Acetyl-CoA. 2 Acetyl-CoA <=> CoA + Acetoacetyl-CoA (R00238, EC 2.3.1.16). Catalysed by acetyl-CoA acyltransferase: B195_009500.

Modules complete in this genome:
beta-Oxidation (M00087)
